Tepidimicrobiaceae_MAG_08__testmultiplegenomes_RAST_fbamodel_SEED_model (TheMEMOLab/SalmonMicrobialGenomeAtlas_SMGA): Pyrimidine metabolism
Organism: an organism or community that the file does not name
53 reactions and 23 genes.
The model file names no subsystems; reactions are grouped by the subsystem or pathway that their identifiers have in BiGG, VMH, KEGG or MetaCyc, so a group may be only a fragment of its pathway.

1. ATP:CMP phosphotransferase (rxn00364_c0), EC 2.7.4.14, 2.7.4.25
   ATP + CMP + H+ ⇌ ADP + CDP  (cytosol_0)
   Genes: Tepidimicrobiaceae_MAG_08__testmultiplegenomes.RAST.CDS.1537

2. 2'-Deoxycytidine diphosphate:oxidized-thioredoxin 2'-oxidoreductase (rxn06076_c0), EC 1.17.4.1
   trdrd + CDP → H2O + trdox + dCDP  (cytosol_0)
   Genes: unknown gene

3. ATP dCMP phosphotransferase (rxn01219_c0), EC 2.7.4.14, 2.7.4.25
   ATP + H+ + dCMP ⇌ ADP + dCDP  (cytosol_0)
   Genes: Tepidimicrobiaceae_MAG_08__testmultiplegenomes.RAST.CDS.1537

4. dCTP:cytidine 5'-phosphotransferase (rxn01705_c0), EC 2.7.1.48
   dCTP + Cytidine ⇌ CMP + H+ + dCDP  (cytosol_0)
   Genes: Tepidimicrobiaceae_MAG_08__testmultiplegenomes.RAST.CDS.165 or Tepidimicrobiaceae_MAG_08__testmultiplegenomes.RAST.CDS.1214

5. dCTP:uridine 5'-phosphotransferase (rxn01674_c0), EC 2.7.1.48
   Uridine + dCTP ⇌ H+ + UMP + dCDP  (cytosol_0)
   Genes: Tepidimicrobiaceae_MAG_08__testmultiplegenomes.RAST.CDS.165 or Tepidimicrobiaceae_MAG_08__testmultiplegenomes.RAST.CDS.1214

6. dATP:uridine 5'-phosphotransferase (rxn01129_c0), EC 2.7.1.48
   dATP + Uridine ⇌ H+ + UMP + dADP  (cytosol_0)
   Genes: Tepidimicrobiaceae_MAG_08__testmultiplegenomes.RAST.CDS.165 or Tepidimicrobiaceae_MAG_08__testmultiplegenomes.RAST.CDS.1214

7. Uridine 5'-monophosphate phosphohydrolase (rxn00708_c0), EC 3.1.3.5
   H2O + UMP → Phosphate + Uridine  (cytosol_0)
   Genes: Tepidimicrobiaceae_MAG_08__testmultiplegenomes.RAST.CDS.681

8. dTTP:uridine 5'-phosphotransferase (rxn01516_c0), EC 2.7.1.48
   Uridine + TTP → H+ + UMP + dTDP  (cytosol_0)
   Genes: Tepidimicrobiaceae_MAG_08__testmultiplegenomes.RAST.CDS.165 or Tepidimicrobiaceae_MAG_08__testmultiplegenomes.RAST.CDS.1214

9. dGTP:uridine 5'-phosphotransferase (rxn01370_c0), EC 2.7.1.48
   dGTP + Uridine ⇌ H+ + UMP + dGDP  (cytosol_0)
   Genes: Tepidimicrobiaceae_MAG_08__testmultiplegenomes.RAST.CDS.165 or Tepidimicrobiaceae_MAG_08__testmultiplegenomes.RAST.CDS.1214

10. ATP UMP phosphotransferase (rxn00119_c0), EC 2.7.4.14, 2.7.4.22, 2.7.4.4
   ATP + H+ + UMP ⇌ ADP + UDP  (cytosol_0)
   Genes: Tepidimicrobiaceae_MAG_08__testmultiplegenomes.RAST.CDS.237

11. dUTP:uridine 5'-phosphotransferase (rxn01679_c0), EC 2.7.1.48
   Uridine + dUTP ⇌ H+ + UMP + dUDP  (cytosol_0)
   Genes: Tepidimicrobiaceae_MAG_08__testmultiplegenomes.RAST.CDS.165 or Tepidimicrobiaceae_MAG_08__testmultiplegenomes.RAST.CDS.1214

12. ITP:uridine 5'-phosphotransferase (rxn00715_c0), EC 2.7.1.48
   ITP + Uridine ⇌ H+ + IDP + UMP  (cytosol_0)
   Genes: Tepidimicrobiaceae_MAG_08__testmultiplegenomes.RAST.CDS.1214

13. ITP:cytidine 5'-phosphotransferase (rxn00707_c0), EC 2.7.1.48
   ITP + Cytidine ⇌ CMP + H+ + IDP  (cytosol_0)
   Genes: Tepidimicrobiaceae_MAG_08__testmultiplegenomes.RAST.CDS.1214

14. dUTP:cytidine 5'-phosphotransferase (rxn01706_c0), EC 2.7.1.48
   dUTP + Cytidine ⇌ CMP + H+ + dUDP  (cytosol_0)
   Genes: Tepidimicrobiaceae_MAG_08__testmultiplegenomes.RAST.CDS.165 or Tepidimicrobiaceae_MAG_08__testmultiplegenomes.RAST.CDS.1214

15. ATP dUMP phosphotransferase (rxn01517_c0), EC 2.7.4.4, 2.7.4.9
   ATP + H+ + dUMP ⇌ ADP + dUDP  (cytosol_0)
   Genes: Tepidimicrobiaceae_MAG_08__testmultiplegenomes.RAST.CDS.140

16. dGTP:cytidine 5'-phosphotransferase (rxn01510_c0), EC 2.7.1.48
   dGTP + Cytidine ⇌ CMP + H+ + dGDP  (cytosol_0)
   Genes: Tepidimicrobiaceae_MAG_08__testmultiplegenomes.RAST.CDS.165 or Tepidimicrobiaceae_MAG_08__testmultiplegenomes.RAST.CDS.1214

17. ATP:dTMP phosphotransferase (rxn01513_c0), EC 2.7.4.12, 2.7.4.13, 2.7.4.9
   ATP + H+ + dTMP ⇌ ADP + dTDP  (cytosol_0)
   Genes: Tepidimicrobiaceae_MAG_08__testmultiplegenomes.RAST.CDS.140

18. ATP dTDP phosphotransferase (rxn01512_c0), EC 2.7.4.6
   dTDP + ATP → ADP + TTP  (cytosol_0)
   Genes: unknown gene

19. dTTP:cytidine 5'-phosphotransferase (rxn01515_c0), EC 2.7.1.48
   TTP + Cytidine → CMP + H+ + dTDP  (cytosol_0)
   Genes: Tepidimicrobiaceae_MAG_08__testmultiplegenomes.RAST.CDS.165 or Tepidimicrobiaceae_MAG_08__testmultiplegenomes.RAST.CDS.1214

20. UTP:uridine 5'-phosphotransferase (rxn00712_c0), EC 2.7.1.48
   UTP + Uridine → UDP + H+ + UMP  (cytosol_0)
   Genes: Tepidimicrobiaceae_MAG_08__testmultiplegenomes.RAST.CDS.165 or Tepidimicrobiaceae_MAG_08__testmultiplegenomes.RAST.CDS.1214

21. Uridine ribohydrolase (rxn00797_c0), EC 3.2.2.3, 3.2.2.8
   H2O + Uridine ⇌ Uracil + D-Ribose  (cytosol_0)
   Genes: Tepidimicrobiaceae_MAG_08__testmultiplegenomes.RAST.CDS.279

22. uracil hydro lyase adding D ribose 5 phosphatepseudouridine 5 phosphate forming (rxn00776_c0), EC 3.2.-.-, 4.2.1.70
   Uracil + ribose-5-phosphate → H2O + Pseudouridine 5'-phosphate  (cytosol_0)
   Genes: Tepidimicrobiaceae_MAG_08__testmultiplegenomes.RAST.CDS.1943

23. UMP diphosphate phospho alpha D ribosyltransferase (rxn00711_c0), EC 2.4.2.9
   Uracil + PRPP → PPi + H+ + UMP  (cytosol_0)
   Genes: Tepidimicrobiaceae_MAG_08__testmultiplegenomes.RAST.CDS.1257 and Tepidimicrobiaceae_MAG_08__testmultiplegenomes.RAST.CDS.59

24. Uridine phosphate alpha D ribosyltransferase (rxn01366_c0), EC 2.4.2.2, 2.4.2.3
   Phosphate + Uridine ⇌ Uracil + Ribose 1-phosphate  (cytosol_0)
   Genes: Tepidimicrobiaceae_MAG_08__testmultiplegenomes.RAST.CDS.1557

25. deoxyuridine:orthophosphate 2-deoxy-D-ribosyltransferase (rxn01799_c0), EC 2.4.2.1, 2.4.2.23, 2.4.2.3
   Phosphate + Deoxyuridine ⇌ Uracil + deoxyribose-1-phosphate  (cytosol_0)
   Genes: (Tepidimicrobiaceae_MAG_08__testmultiplegenomes.RAST.CDS.273 or Tepidimicrobiaceae_MAG_08__testmultiplegenomes.RAST.CDS.763) or Tepidimicrobiaceae_MAG_08__testmultiplegenomes.RAST.CDS.1557

26. thymidine phosphate deoxy alpha D ribosyltransferase (rxn01146_c0), EC 2.4.2.2, 2.4.2.4
   Phosphate + Thymidine ⇌ Thymine + deoxyribose-1-phosphate  (cytosol_0)
   Genes: Tepidimicrobiaceae_MAG_08__testmultiplegenomes.RAST.CDS.1557

27. Cytidine:orthophosphate alpha-D-ribosyltransferase (rxn01648_c0), EC 2.4.2.2
   Phosphate + Cytidine ⇌ Cytosine + Ribose 1-phosphate  (cytosol_0)
   Genes: Tepidimicrobiaceae_MAG_08__testmultiplegenomes.RAST.CDS.1557

28. Cytosine aminohydrolase (rxn00717_c0), EC 3.5.4.1
   H2O + H+ + Cytosine → NH3 + Uracil  (cytosol_0)
   Genes: Tepidimicrobiaceae_MAG_08__testmultiplegenomes.RAST.CDS.1973 or Tepidimicrobiaceae_MAG_08__testmultiplegenomes.RAST.CDS.1974

29. Cytidine ribohydrolase (rxn01541_c0), EC 3.2.2.3, 3.2.2.8
   H2O + Cytidine ⇌ D-Ribose + Cytosine  (cytosol_0)
   Genes: Tepidimicrobiaceae_MAG_08__testmultiplegenomes.RAST.CDS.279

30. GTP:uridine 5'-phosphotransferase (rxn00713_c0), EC 2.7.1.48
   GTP + Uridine → GDP + H+ + UMP  (cytosol_0)
   Genes: Tepidimicrobiaceae_MAG_08__testmultiplegenomes.RAST.CDS.1214

31. ATP:uridine 5'-phosphotransferase (rxn00709_c0), EC 2.7.1.48
   ATP + Uridine → ADP + H+ + UMP  (cytosol_0)
   Genes: Tepidimicrobiaceae_MAG_08__testmultiplegenomes.RAST.CDS.1214

32. dATP:cytidine 5'-phosphotransferase (rxn01128_c0), EC 2.7.1.48
   dATP + Cytidine ⇌ CMP + H+ + dADP  (cytosol_0)
   Genes: Tepidimicrobiaceae_MAG_08__testmultiplegenomes.RAST.CDS.165 or Tepidimicrobiaceae_MAG_08__testmultiplegenomes.RAST.CDS.1214

33. NADPH oxidized thioredoxin oxidoreductase (rxn05289_c0), EC 1.6.4.5, 1.8.1.9
   NADPH + H+ + trdox ⇌ NADP + trdrd  (cytosol_0)
   Genes: Tepidimicrobiaceae_MAG_08__testmultiplegenomes.RAST.CDS.1783

34. 2'-Deoxycytidine 5'-monophosphate phosphohydrolase (rxn01218_c0), EC 3.1.3.-, 3.1.3.5
   H2O + dCMP → Phosphate + Deoxycytidine  (cytosol_0)
   Genes: Tepidimicrobiaceae_MAG_08__testmultiplegenomes.RAST.CDS.681

35. Deoxycytidine aminohydrolase (rxn01800_c0), EC 3.5.4.14, 3.5.4.5
   H2O + H+ + Deoxycytidine → NH3 + Deoxyuridine  (cytosol_0)
   Genes: Tepidimicrobiaceae_MAG_08__testmultiplegenomes.RAST.CDS.1043

36. ATP:deoxyuridine 5'-phosphotransferase (rxn01518_c0), EC 2.7.1.21
   ATP + Deoxyuridine → ADP + H+ + dUMP  (cytosol_0)
   Genes: Tepidimicrobiaceae_MAG_08__testmultiplegenomes.RAST.CDS.992

37. 2 Deoxyuridine 5 monophosphate phosphohydrolase (rxn01521_c0), EC 3.1.3.5
   H2O + dUMP → Phosphate + Deoxyuridine  (cytosol_0)
   Genes: Tepidimicrobiaceae_MAG_08__testmultiplegenomes.RAST.CDS.681 or Tepidimicrobiaceae_MAG_08__testmultiplegenomes.RAST.CDS.681

38. dCMP aminohydrolase (rxn01217_c0), EC 3.5.4.12
   H2O + H+ + dCMP → NH3 + dUMP  (cytosol_0)
   Genes: Tepidimicrobiaceae_MAG_08__testmultiplegenomes.RAST.CDS.517

39. Cytidine-5'-monophosphate phosphohydrolase (rxn00363_c0), EC 3.1.3.5, 3.1.3.91
   H2O + CMP → Phosphate + Cytidine  (cytosol_0)
   Genes: Tepidimicrobiaceae_MAG_08__testmultiplegenomes.RAST.CDS.681

40. GTP:cytidine 5'-phosphotransferase (rxn00369_c0), EC 2.7.1.-, 2.7.1.48
   GTP + Cytidine → GDP + CMP + H+  (cytosol_0)
   Genes: Tepidimicrobiaceae_MAG_08__testmultiplegenomes.RAST.CDS.1214

41. ATP:cytidine 5'-phosphotransferase (rxn00365_c0), EC 2.7.1.-, 2.7.1.213, 2.7.1.48
   ATP + Cytidine → ADP + CMP + H+  (cytosol_0)
   Genes: Tepidimicrobiaceae_MAG_08__testmultiplegenomes.RAST.CDS.1214

42. UTP:cytidine 5'-phosphotransferase (rxn00368_c0), EC 2.7.1.48
   UTP + Cytidine → UDP + CMP + H+  (cytosol_0)
   Genes: Tepidimicrobiaceae_MAG_08__testmultiplegenomes.RAST.CDS.1214

43. Cytidine aminohydrolase (rxn01368_c0), EC 3.5.4.5
   H2O + H+ + Cytidine → NH3 + Uridine  (cytosol_0)
   Genes: Tepidimicrobiaceae_MAG_08__testmultiplegenomes.RAST.CDS.1043

44. 5-Methylcytosine aminohydrolase (rxn01025_c0), EC 3.5.4.1
   H2O + H+ + 5-Methylcytosine → NH3 + Thymine  (cytosol_0)
   Genes: Tepidimicrobiaceae_MAG_08__testmultiplegenomes.RAST.CDS.1974 or Tepidimicrobiaceae_MAG_08__testmultiplegenomes.RAST.CDS.1973

45. P1 P4 bis5 uridyl tetraphosphate uridylohydrolase (rxn00714_c0), EC 3.6.1.17
   H2O + UppppU → UTP + H+ + UMP  (cytosol_0)
   Genes: Tepidimicrobiaceae_MAG_08__testmultiplegenomes.RAST.CDS.1033

46. Uridine triphosphate pyrophosphohydrolase (rxn00463_c0), EC 3.6.1.19, 3.6.1.8
   H2O + UTP → PPi + 2 H+ + UMP  (cytosol_0)
   Genes: Tepidimicrobiaceae_MAG_08__testmultiplegenomes.RAST.CDS.496

47. UTP L glutamine amido ligase ADP forming (rxn00412_c0), EC 6.3.4.2
   H2O + ATP + L-Glutamine + UTP → ADP + Phosphate + L-Glutamate + CTP + 2 H+  (cytosol_0)
   Genes: Tepidimicrobiaceae_MAG_08__testmultiplegenomes.RAST.CDS.1468

48. CTP diphosphohydrolase diphosphate forming (rxn00367_c0), EC 3.6.1.-, 3.6.1.65, 3.6.1.8
   H2O + CTP → PPi + CMP + 2 H+  (cytosol_0)
   Genes: Tepidimicrobiaceae_MAG_08__testmultiplegenomes.RAST.CDS.496

49. UTP:ammonia ligase(ADP-forming) (rxn00410_c0), EC 6.3.4.2
   ATP + NH3 + UTP → ADP + Phosphate + CTP + 2 H+  (cytosol_0)
   Genes: Tepidimicrobiaceae_MAG_08__testmultiplegenomes.RAST.CDS.1468

50. dUTP nucleotidohydrolase (rxn01519_c0), EC 3.6.1.19, 3.6.1.23
   H2O + dUTP → PPi + 2 H+ + dUMP  (cytosol_0)
   Genes: Tepidimicrobiaceae_MAG_08__testmultiplegenomes.RAST.CDS.1504

51. ATP UDP phosphotransferase (rxn00117_c0), EC 2.7.4.6
   ATP + UDP → ADP + UTP  (cytosol_0)
   Genes: unknown gene

52. Thymidylate 5'-phosphohydrolase (rxn01145_c0), EC 3.1.3.35, 3.1.3.5
   H2O + dTMP → Phosphate + Thymidine  (cytosol_0)
   Genes: Tepidimicrobiaceae_MAG_08__testmultiplegenomes.RAST.CDS.681

53. ATP:thymidine 5'-phosphotransferase (rxn01143_c0), EC 2.7.1.21
   ATP + Thymidine → ADP + H+ + dTMP  (cytosol_0)
   Genes: Tepidimicrobiaceae_MAG_08__testmultiplegenomes.RAST.CDS.992

Genes: Tepidimicrobiaceae_MAG_08__testmultiplegenomes.RAST.CDS.1537, Tepidimicrobiaceae_MAG_08__testmultiplegenomes.RAST.CDS.165, Tepidimicrobiaceae_MAG_08__testmultiplegenomes.RAST.CDS.1214, Tepidimicrobiaceae_MAG_08__testmultiplegenomes.RAST.CDS.681, Tepidimicrobiaceae_MAG_08__testmultiplegenomes.RAST.CDS.1973, Tepidimicrobiaceae_MAG_08__testmultiplegenomes.RAST.CDS.1974, Tepidimicrobiaceae_MAG_08__testmultiplegenomes.RAST.CDS.517, Tepidimicrobiaceae_MAG_08__testmultiplegenomes.RAST.CDS.496, Tepidimicrobiaceae_MAG_08__testmultiplegenomes.RAST.CDS.1557, Tepidimicrobiaceae_MAG_08__testmultiplegenomes.RAST.CDS.992, Tepidimicrobiaceae_MAG_08__testmultiplegenomes.RAST.CDS.1943, Tepidimicrobiaceae_MAG_08__testmultiplegenomes.RAST.CDS.1257, Tepidimicrobiaceae_MAG_08__testmultiplegenomes.RAST.CDS.59, Tepidimicrobiaceae_MAG_08__testmultiplegenomes.RAST.CDS.279, Tepidimicrobiaceae_MAG_08__testmultiplegenomes.RAST.CDS.1468, Tepidimicrobiaceae_MAG_08__testmultiplegenomes.RAST.CDS.1033, Tepidimicrobiaceae_MAG_08__testmultiplegenomes.RAST.CDS.140, Tepidimicrobiaceae_MAG_08__testmultiplegenomes.RAST.CDS.1043, Tepidimicrobiaceae_MAG_08__testmultiplegenomes.RAST.CDS.237, Tepidimicrobiaceae_MAG_08__testmultiplegenomes.RAST.CDS.273, Tepidimicrobiaceae_MAG_08__testmultiplegenomes.RAST.CDS.763, Tepidimicrobiaceae_MAG_08__testmultiplegenomes.RAST.CDS.1504, Tepidimicrobiaceae_MAG_08__testmultiplegenomes.RAST.CDS.1783